One subsystem of AGORA2 Lactobacillus paracasei subsp paracasei Lpp120, a genome-scale metabolic model of Lactobacillus paracasei subsp paracasei Lpp120, version 2.01: 4 reactions and 6 genes.
Reactions are grouped by the subsystem they have in other AGORA2 strains.

- CMP-N-acetyl-beta-neuraminate(2-) + alpha-N-acetylneuraminosyl-(2->3)-beta-D-galactosyl-(1->4)-beta-D-glucosylceramide(1-) <=> CMP + GD3 + H+ in the cytoplasm. CMP-N-acetylneuraminate:alpha-N-acetylneuraminyl-2,3-beta-D-galactoside alpha-2,8-N-acetylneuraminyltransferase, encoded by LPP120_RS04785.
- alpha-N-Acetylneuraminyl-2,3-beta-D-galactosyl-R + CMP-N-acetyl-beta-neuraminate(2-) <=> alpha-N-Acetylneuraminyl-2,8-alpha-N-acetylneuraminyl-2,3-beta-D- galactosyl-R + CMP + H+ in the cytoplasm. CMP-N-acetylneuraminate:alpha-N-acetylneuraminyl-2,3-beta-D-galactoside alpha-2,8-N-acetylneuraminyltransferase, encoded by LPP120_RS04785.
- N-acetylneuraminate + GT1b <=> GQ1 + H2O in the cytoplasm. Acylneuraminyl hydrolase, encoded by LPP120_RS09460 or LPP120_RS11615 or WP_016387158.1 or LPP120_RS07090 or WP_003593085.1.
- N-acetylneuraminate + D-galactosyl-N-acylsphingosine + H+ <=> N-Acetylneuraminyl-Galactosylceramide + H2O in the cytoplasm. Acylneuraminyl hydrolase, encoded by LPP120_RS07090 or WP_016387158.1 or WP_003593085.1 or LPP120_RS11615 or LPP120_RS09460.

Subsystem: N-glycan degradation